Purine metabolism in Helicobacter typhlonius
Subsystem of KBase model GCF_001460635.1, a genome-scale metabolic model of Helicobacter typhlonius. It holds 28 reactions and 20 genes.
The model file names no subsystems; reactions are grouped by the subsystem or pathway that their identifiers have in BiGG, VMH, KEGG or MetaCyc, so a group may be only a fragment of its pathway.

1. guanosine-3',5'-bis(diphosphate) 3'-diphosphohydrolase, EC 3.1.7.2
   H2O + Guanosine 3',5'-bis(diphosphate) => PPi + GDP  (cytosol)
   Genes: BN2458_RS01255

2. ATP:AMP phosphotransferase, EC 2.7.4.3
   ATP + AMP + H+ <=> 2 ADP  (cytosol)
   Genes: BN2458_RS04140

3. 1-(5-Phospho-D-ribosyl)-5-amino-4-imidazolecarboxylate carboxy-lyase, EC 4.1.1.21
   H+ + 5'-Phosphoribosyl-4-carboxy-5-aminoimidazole => CO2 + AIR  (cytosol)
   Genes: purE or purE

4. 2-(Formamido)-N1-(5-phosphoribosyl)acetamidine cyclo-ligase (ADP-forming), EC 6.3.3.1
   ATP + 5'-Phosphoribosylformylglycinamidine <=> ADP + Phosphate + H+ + AIR  (cytosol)
   Genes: purM

5. rxn04457
   5-Hydroxy-2-oxo-4-ureido-2,5-dihydro-1H-imidazole-5-carboxylate => CO2 + (R)-Allantoin  (cytosol)

6. AMP:diphosphate phospho-D-ribosyltransferase, EC 2.4.2.7, 2.4.2.8
   PRPP + Adenine => PPi + AMP + H+  (cytosol)
   Genes: BN2458_RS05240

7. 5-phosphoribosylamine:diphosphate phospho-alpha-D-ribosyltransferase (glutamate-amidating), EC 2.4.2.14
   H2O + L-Glutamine + PRPP => PPi + L-Glutamate + H+ + 5-Phosphoribosylamine  (cytosol)
   Genes: purF

8. 5-Phospho-D-ribosylamine:glycine ligase (ADP-forming), EC 6.3.4.13
   ATP + Glycine + 5-Phosphoribosylamine => ADP + Phosphate + H+ + GAR  (cytosol)
   Genes: purD

9. 10-Formyltetrahydrofolate:5'-phosphoribosylglycinamide formyltransferase, EC 2.1.2.2
   10-Formyltetrahydrofolate + GAR <=> H+ + Tetrahydrofolate + N-Formyl-GAR  (cytosol)
   Genes: purN

10. 10-Formyltetrahydrofolate:5'-phosphoribosyl-5-amino-4-imidazolecarboxamide formyltransferase, EC 2.1.2.3
   10-Formyltetrahydrofolate + AICAR <=> Tetrahydrofolate + FAICAR  (cytosol)
   Genes: purH

11. IMP 1,2-hydrolase (decyclizing), EC 2.1.2.3, 3.5.4.10
   H2O + IMP <=> FAICAR  (cytosol)
   Genes: purH

12. 5'-Phosphoribosylformylglycinamide:L-glutamine amido-ligase (ADP-forming), EC 6.3.5.3
   H2O + ATP + L-Glutamine + N-Formyl-GAR => ADP + Phosphate + L-Glutamate + H+ + 5'-Phosphoribosylformylglycinamidine  (cytosol)
   Genes: purS and purL and purQ

13. ATP:GDP phosphotransferase, EC 2.7.4.6
   ATP + GDP <=> ADP + GTP  (cytosol)
   Genes: ndk

14. IMP:L-aspartate ligase (GDP-forming), EC 6.3.4.4
   GTP + L-Aspartate + IMP => Phosphate + GDP + 2 H+ + Adenylosuccinate  (cytosol)
   Genes: BN2458_RS00995

15. N6-(1,2-dicarboxyethyl)AMP AMP-lyase (fumarate-forming), EC 4.3.2.2
   Adenylosuccinate <=> AMP + Fumarate  (cytosol)
   Genes: purB

16. 1-(5'-Phosphoribosyl)-5-amino-4-(N-succinocarboxamide)-imidazole AMP-lyase, EC 4.3.2.2
   SAICAR <=> H+ + Fumarate + AICAR  (cytosol)
   Genes: purB

17. ATP:(d)GMP phosphotransferase, EC 2.7.4.12, 2.7.4.8
   ATP + H+ + dGMP <=> ADP + dGDP  (cytosol)
   Genes: gmk

18. ATP:dGDP phosphotransferase, EC 2.7.4.6
   ATP + dGDP <=> ADP + dGTP  (cytosol)
   Genes: ndk

19. 1-(5-Phosphoribosyl)-5-amino-4-carboxyimidazole:L-aspartate ligase (ADP-forming), EC 6.3.2.6
   ATP + L-Aspartate + 5'-Phosphoribosyl-4-carboxy-5-aminoimidazole => ADP + Phosphate + H+ + SAICAR  (cytosol)
   Genes: purC

20. ATP:IDP phosphotransferase, EC 2.7.4.6
   ATP + IDP <=> ADP + ITP  (cytosol)
   Genes: ndk

21. 2'-Deoxyadenosine 5'-diphosphate:oxidized-thioredoxin 2'-oxidoreductase, EC 1.17.4.1
   ADP + trdrd => H2O + dADP + trdox  (cytosol)
   Genes: BN2458_RS07245 or BN2458_RS03890

22. ATP:dAMP phosphotransferase, EC 2.7.4.11, 2.7.4.3
   ATP + H+ + dAMP <=> ADP + dADP  (cytosol)
   Genes: BN2458_RS04140

23. ATP:dADP phosphotransferase, EC 2.7.4.6
   ATP + dADP <=> ADP + dATP  (cytosol)
   Genes: ndk

24. ATP:GTP 3'-diphosphotransferase, EC 2.7.6.5
   ATP + GTP <=> AMP + 2 H+ + Guanosine 5'-triphosphate,3'-diphosphate  (cytosol)
   Genes: BN2458_RS01255

25. IMP:NAD+ oxidoreductase, EC 1.1.1.205
   H2O + NAD + IMP <=> NADH + H+ + XMP  (cytosol)
   Genes: guaB

26. Xanthosine-5'-phosphate:L-glutamine amido-ligase (AMP-forming), EC 6.3.5.2
   H2O + ATP + L-Glutamine + XMP => PPi + AMP + L-Glutamate + 3 H+ + GMP  (cytosol)

27. ATP:GMP phosphotransferase, EC 2.7.4.8
   ATP + H+ + GMP <=> ADP + GDP  (cytosol)
   Genes: gmk

28. 2'-Deoxyguanosine 5'-diphosphate:oxidized-thioredoxin 2'-oxidoreductase, EC 1.17.4.1
   GDP + trdrd => H2O + dGDP + trdox  (cytosol)
   Genes: BN2458_RS07245 or BN2458_RS03890